One subsystem of model_PCC7942_SER_SOLARIS (yazid-hoblos/SOLARIS), a genome-scale metabolic model of an organism or community that the file does not name: 3 reactions and 3 genes.
The model file names no subsystems; reactions are grouped by the subsystem or pathway that their identifiers have in BiGG, VMH, KEGG or MetaCyc, so a group may be only a fragment of its pathway.

- D-Arabinose 5-phosphate + H2O + Phosphoenolpyruvate => 3-Deoxy-D-manno-octulosonate 8-phosphate + Phosphate in the cytosol. 3-deoxy -D-manno-octulosonic -acid 8-phosphate synthase (EC 2.5.1.55), encoded by SYNPCC7942_RS11635.
- H2O + 3-Deoxy-D-manno-octulosonate 8-phosphate => 3-Deoxy-D-manno-2-octulosonate + Phosphate in the cytosol. 3-deoxy-manno-octulosonate-8-phosphatase (EC 3.1.3.45), encoded by SYNPCC7942_RS11630.
- CTP + 3-Deoxy-D-manno-2-octulosonate => CMP-3-deoxy-D-manno-octulosonate + Diphosphate in the cytosol. 3-deoxy-manno-octulosonate cytidylyltransferase (EC 2.7.7.38), encoded by SYNPCC7942_RS11640.

Subsystem: Lipopolysaccharide Biosynthesis / Recycling